ROS detoxification in an organism or community that the file does not name
Subsystem of Model Exported from COBRA Toolbox (ashi198/GSMM_internship), a genome-scale metabolic model of an organism or community that the file does not name. It holds 3 reactions and 4 genes.

1. Superoxide Dismutase, EC 1.15.1.1
   2 H+ + 2 superoxide → Hydrogen peroxide + O2  (cytoplasm)
   Genes: 1A01.fsa_assembly.RAST.CDS.1738 or 1A01.fsa_assembly.RAST.CDS.2328

2. hydrogen peroxide reductase (thioredoxin), EC 1.11.1.15, 1.11.1.16
   Hydrogen peroxide + Reduced thioredoxin → 2 H2O + Oxidized thioredoxin  (cytoplasm)
   Genes: 1A01.fsa_assembly.RAST.CDS.1579

3. Hydrogen-Peroxide:Hydrogen-Peroxide Oxidoreductase Ec:1.11.1.6
   2 Hydrogen peroxide → 2 H2O + O2  (cytoplasm)
   Genes: 1A01.fsa_assembly.RAST.CDS.4355